Path2Models BMID000000140766: Lysine biosynthesis
Organism: Desulfovibrio desulfuricans (strain G20)
18 reactions and 29 genes.
The model assigns no subsystems; reactions are grouped by the KEGG pathway of their KEGG reaction, so a group may be only a fragment of its pathway. Arrows are two-way because the pipeline did not curate directions.

- ATP + L-aspartate(1-) <=> 4-phosphonato-L-aspartic acid(2-) + ADP in the intracellular. ATP:L-aspartate 4-phosphotransferase (EC 2.7.2.4), encoded by Dde_2048 or MetaCyc_GH1L_1826_MONOMER.
- H(+) + 4-phosphonato-L-aspartic acid(2-) + NADPH <=> L-aspartate 4-semialdehyde + NADP(+) + phosphate in the intracellular. L-Aspartate-4-semialdehyde:NADP+ oxidoreductase (phosphorylating) (EC 1.2.1.11), encoded by Dde_0254 or MetaCyc_GH1L_206_MONOMER.
- H(+) + NADH(2-) + L-aspartate 4-semialdehyde <=> L-homoserine zwitterion + NAD(+) in the intracellular. L-Homoserine:NAD+ oxidoreductase (EC 1.1.1.3), encoded by Dde_2731.
- H(+) + L-aspartate 4-semialdehyde + NADPH <=> L-homoserine zwitterion + NADP(+) in the intracellular. L-homoserine:NADP+ oxidoreductase (EC 1.1.1.3), encoded by Dde_2731 or MetaCyc_GH1L_2445_MONOMER.
- H(+) + NADPH + (S)-2,3-dihydrodipicolinate <=> (S)-2,3,4,5-tetrahydrodipicolinate(2-) + NADP(+) in the intracellular. 2,3,4,5-Tetrahydrodipicolinate:NADP+ oxidoreductase (EC 1.3.1.26), encoded by Dde_2092.
- H(+) + H2O + (S)-2,3,4,5-tetrahydrodipicolinate(2-) + L-glutamate <=> 2-oxoglutarate + (2S,6S)-2,6-diaminopimelic acid dizwitterion in the intracellular. LL-2,6-diaminoheptanedioate:2-oxoglutarate aminotransferase (EC 2.6.1.83), encoded by Dde_1970 or MetaCyc_GH1L_1750_MONOMER or MetaCyc_GH1L_2444_MONOMER.
- succinate(2-) + (2S,6S)-2,6-diaminopimelic acid dizwitterion <=> N-(3-carboxylatopropionyl)-LL-2,6-diaminopimelate(2-) + H2O in the intracellular. N-Succinyl-LL-2,6-diaminoheptanedioate amidohydrolase (EC 3.5.1.18), encoded by Dde_1186 or Dde_1810.
- (2S,6S)-2,6-diaminopimelic acid dizwitterion <=> meso-2,6-diaminopimelic acid dizwitterion in the intracellular. LL-2,6-Diaminoheptanedioate 2-epimerase (EC 5.1.1.7), encoded by Dde_1798 or MetaCyc_GH1L_1585_MONOMER.
- H(+) + meso-2,6-diaminopimelic acid dizwitterion <=> CO(2) + L-lysinium(1+) in the intracellular. meso-2,6-diaminoheptanedioate carboxy-lyase (L-lysine-forming) (EC 4.1.1.20), encoded by Dde_1978 or Dde_2664 or MetaCyc_GH1L_1758_MONOMER or MetaCyc_GH1L_2387_MONOMER.
- H2O + L-saccharopine + NAD(+) <=> H(+) + NADH(2-) + 2-oxoglutarate + L-lysinium(1+) in the intracellular. N6-(L-1,3-Dicarboxypropyl)-L-lysine:NAD+ oxidoreductase (L-lysine-forming) (EC 1.5.1.7), encoded by Dde_0572.
- 2-oxoglutarate + L-2-aminoadipate <=> 2-oxoadipate(2-) + L-glutamate in the intracellular. L-2-aminoadipate:2-oxoglutarate aminotransferase (EC 2.6.1.39), encoded by Dde_1376.
- H(+) + NADH(2-) + (S)-2,3-dihydrodipicolinate <=> (S)-2,3,4,5-tetrahydrodipicolinate(2-) + NAD(+) in the intracellular. 2,3,4,5-Tetrahydrodipicolinate:NAD+ oxidoreductase (EC 1.3.1.26), encoded by Dde_2092.
- H(+) + H2O + (S)-2,3,4,5-tetrahydrodipicolinate(2-) <=> (S)-2-amino-6-oxopimelate in the intracellular. R04336 (EC 3.5.99.-), no gene assigned.
- H(+) + UDP-N-acetylmuramoyl-L-alanyl-D-gamma-glutamyl-meso-2,6-diaminoheptanedioate(4-) + ADP + phosphate <=> ATP + meso-2,6-diaminopimelic acid dizwitterion + UDP-N-acetylmuramoyl-L-alanyl-D-glutamate(4-) in the intracellular. UDP-N-acetylmuramoyl-L-alanyl-D-glutamate:(L)-meso-2,6-diaminoheptanedioate gamma-ligase (ADP-forming) (EC 6.3.2.13), encoded by Dde_1037 or MetaCyc_GH1L_898_MONOMER.
- acetate + (2S,6S)-2,6-diaminopimelic acid dizwitterion <=> N-acetyl-LL-2,6-diaminopimelate(1-) + H2O in the intracellular. N6-Acetyl-LL-2,6-diaminoheptanedioate amidohydrolase (EC 3.5.1.47), encoded by MetaCyc_GH1L_2389_MONOMER or MetaCyc_GH1L_2706_MONOMER.
- pyruvate + L-aspartate 4-semialdehyde <=> H(+) + H2O + (4S)-4-hydroxy-2,3,4,5-tetrahydro-(2S)-dipicolinate in the intracellular. L-aspartate-4-semialdehyde hydro-lyase [adding pyruvate and cyclizing; (2S,4S)-4-hydroxy-2,3,4,5-tetrahydrodipicolinate-forming] (EC 4.3.3.-, 4.3.3.7), encoded by Dde_1797 or MetaCyc_GH1L_1584_MONOMER.
- H(+) + UDP-N-acetylmuramoyl-L-alanyl-D-glutamyl-6-carboxy-L-lysyl-D-alanyl-D-alanine + ADP + phosphate <=> UDP-N-acetylmuramoyl-L-alanyl-D-gamma-glutamyl-meso-2,6-diaminoheptanedioate(4-) + ATP + D-alanyl-D-alanine in the intracellular. UDP-N-acetylmuramoyl-L-alanyl-D-glutamyl-meso-2,6-diaminoheptanedioate:D-alanyl-D-alanine ligase(ADP-forming) (EC 6.3.2.10, 6.3.2.15), encoded by Dde_1038 or MetaCyc_GH1L_899_MONOMER.
- H2O + but-1-ene-1,2,4-tricarboxylate <=> (2R)-homocitrate in the intracellular. 2-Hydroxybutane-1,2,4-tricarboxylate hydro-lyase (EC 4.2.1.114, 4.2.1.36, 4.2.1.79), encoded by Dde_1406.